Cysteine Metabolism in an organism or community that the file does not name
Subsystem of 21025 (SBRG/Pseudomonas_putida_GEMs), a genome-scale metabolic model of an organism or community that the file does not name. It holds 12 reactions and 18 genes.
The model file names no subsystems; reactions are grouped by the subsystem or pathway that their identifiers have in BiGG, VMH, KEGG or MetaCyc, so a group may be only a fragment of its pathway.

- Adenosine 5'-phosphosulfate + ATP => ADP + H+ + 3'-Phosphoadenylyl sulfate in the cytosol. adenylyl sulfate kinase (EC 2.7.1.25), encoded by PP_1303 and PP_1304.
- 3'-Phosphoadenylyl sulfate + Reduced thioredoxin => 2 H+ + Adenosine 3',5'-bisphosphate + Sulfite + Oxidized thioredoxin in the cytosol. phosphoadenylyl sulfate reductase thioredoxin (EC 1.8.4.8), encoded by (PP_2328 and PP_0510) or (PP_2328 and PP_5069) or (PP_2328 and PP_5215).
- H2O + Adenosine 3',5'-bisphosphate => AMP + Phosphate in the cytosol. 3 5 bisphosphate nucleotidase (EC 3.1.3.7), encoded by 12633_00284.
- 2 Reduced glutathione + S-Sulfo-L-cysteine <=> L-Cysteine + Oxidized glutathione + H+ + Sulfite in the cytosol. S sulfo L cysteine sulfite lyase, no gene assigned.
- L-Cysteine + H2O => Hydrogen sulfide + Ammonium + Pyruvate in the cytosol. Cysteine Desulfhydrase (EC 4.1.99.1), no gene assigned.
- O-Acetyl-L-serine + Hydrogen sulfide => Acetate + L-Cysteine + H+ in the cytosol. cysteine synthase (EC 2.5.1.47, 2.5.1.65), encoded by PP_4571 or PP_1654.
- 5 H+ + 3 Nicotinamide adenine dinucleotide phosphate - reduced + Sulfite => 3 H2O + Hydrogen sulfide + 3 Nicotinamide adenine dinucleotide phosphate in the cytosol. sulfite reductase NADPH2 (EC 1.8.2.2), encoded by PP_2371 and PP_0860.
- Glutaredoxin (reduced) + 3'-Phosphoadenylyl sulfate => Glutaredoxin (oxidized) + 2 H+ + Adenosine 3',5'-bisphosphate + Sulfite in the cytosol. phosphoadenylyl sulfate reductase glutaredoxin (EC 1.8.4.8), encoded by (PP_2328 and PP_5054) or (PP_2328 and PP_2958).
- Cys Gly + H2O => L-Cysteine + Glycine in the cytosol. alanyl aminopeptidase cys gly (EC 3.4.11.2), encoded by PP_2017 or PP_0980.
- 3-Sulfino-L-alanine + 2 H+ => L-Alanine + Sulfur dioxide in the cytosol. L cysteine sulfinic acid desulfurase (EC 4.1.1.12), encoded by PP_1529.
- Acetyl-CoA + L-Serine <=> O-Acetyl-L-serine + Coenzyme A in the cytosol. serine O acetyltransferase (EC 2.3.1.30), encoded by PP_0228 or 12633_00903.
- O-Acetyl-L-serine + Thiosulfate => Acetate + S-Sulfo-L-cysteine in the cytosol. cysteine synthase S sulfo L cysteine (EC 2.5.1.47), encoded by PP_1654.

Genes: PP_1303, PP_1304, PP_2017, PP_0980, 12633_00284, PP_4571, PP_1654, PP_1529, PP_2328, PP_0510, PP_5069, PP_5215, PP_5054, PP_2958, PP_0228, 12633_00903, PP_2371, PP_0860